A KEGG organism pathway
Organism: Paraburkholderia phytofirmans OLGA172 (Prokaryotes > Bacteria > Betaproteobacteria > Paraburkholderia) (part 2 of 2)
Projected from a reference pathway through KEGG orthologs, so not all of it need apply to this organism.

Reaction sequence 15 (genes listed for only part of it):
2. Malonyl-[acp] methyl ester => 3-Ketoglutaryl-[acp] methyl ester. Malonyl-[acp] methyl ester + Malonyl-[acyl-carrier protein] <=> 3-Ketoglutaryl-[acp] methyl ester + CO2 + Acyl-carrier protein (R10115, EC 2.3.1.179, 2.3.1.41). Catalysed by 3-oxoacyl-[acyl-carrier-protein] synthase I: AYM40_15340, AYM40_15360; 3-oxoacyl-[acyl-carrier-protein] synthase II: AYM40_14685, AYM40_15345.
3. 3-Ketoglutaryl-[acp] methyl ester => 3-Hydroxyglutaryl-[acp] methyl ester. 3-Ketoglutaryl-[acp] methyl ester + NADPH + H+ <=> 3-Hydroxyglutaryl-[acp] methyl ester + NADP+ (R10116, EC 1.1.1.100). Catalysed by 3-oxoacyl-[acyl-carrier protein] reductase: fabG (AYM40_04085), AYM40_04985, AYM40_05870, fabG (AYM40_14695), fabG (AYM40_15350), AYM40_28310, AYM40_33570, AYM40_33975.
4. 3-Hydroxyglutaryl-[acp] methyl ester => Enoylglutaryl-[acp] methyl ester. 3-Hydroxyglutaryl-[acp] methyl ester <=> Enoylglutaryl-[acp] methyl ester + H2O (R10117, EC 4.2.1.59). Catalysed by 3-hydroxyacyl-[acyl-carrier-protein] dehydratase: fabZ (AYM40_12665).
5. Enoylglutaryl-[acp] methyl ester => Glutaryl-[acp] methyl ester. Enoylglutaryl-[acp] methyl ester + NADPH + H+ <=> Glutaryl-[acp] methyl ester + NADP+ (R10118, EC 1.3.1.10). Catalysed by enoyl-[acyl-carrier protein] reductase I: AYM40_36450.
6. Glutaryl-[acp] methyl ester => 3-Ketopimeloyl-[acp] methyl ester. Glutaryl-[acp] methyl ester + Malonyl-[acyl-carrier protein] <=> 3-Ketopimeloyl-[acp] methyl ester + CO2 + Acyl-carrier protein (R10119, EC 2.3.1.179, 2.3.1.41). Catalysed by 3-oxoacyl-[acyl-carrier-protein] synthase I: AYM40_15340, AYM40_15360; 3-oxoacyl-[acyl-carrier-protein] synthase II: AYM40_14685, AYM40_15345.
7. 3-Ketopimeloyl-[acp] methyl ester => 3-Hydroxypimeloyl-[acp] methyl ester. 3-Ketopimeloyl-[acp] methyl ester + NADPH + H+ <=> 3-Hydroxypimeloyl-[acp] methyl ester + NADP+ (R10120, EC 1.1.1.100). Catalysed by 3-oxoacyl-[acyl-carrier protein] reductase: fabG, AYM40_04985, AYM40_05870, AYM40_28310, AYM40_33570, AYM40_33975.
8. 3-Hydroxypimeloyl-[acp] methyl ester => Enoylpimeloyl-[acp] methyl ester. 3-Hydroxypimeloyl-[acp] methyl ester <=> Enoylpimeloyl-[acp] methyl ester + H2O (R10121, EC 4.2.1.59). Catalysed by 3-hydroxyacyl-[acyl-carrier-protein] dehydratase: fabZ.
9. Enoylpimeloyl-[acp] methyl ester => Pimeloyl-[acyl-carrier protein] methyl ester. Enoylpimeloyl-[acp] methyl ester + NADPH + H+ <=> Pimeloyl-[acyl-carrier protein] methyl ester + NADP+ (R10122, EC 1.3.1.10). Catalysed by enoyl-[acyl-carrier protein] reductase I: AYM40_36450.
10. Pimeloyl-[acyl-carrier protein] methyl ester => Pimeloyl-[acyl-carrier protein]. Reaction R09725. No gene is listed for this step.

Reaction sequence 16 (genes listed for only part of it):
1. GTP => 2,5-Diamino-6-(5-phospho-D-ribosylamino)pyrimidin-4(3H)-one. GTP + 4 H2O <=> Formate + 2,5-Diamino-6-(5-phospho-D-ribosylamino)pyrimidin-4(3H)-one + 2 Orthophosphate (R00425, EC 3.5.4.25). Catalysed by GTP cyclohydrolase II: AYM40_24865; 3,4-dihydroxy 2-butanone 4-phosphate synthase / GTP cyclohydrolase II: AYM40_15965.
2. 2,5-Diamino-6-(5-phospho-D-ribosylamino)pyrimidin-4(3H)-one => 5-Amino-6-(5'-phosphoribosylamino)uracil. 2,5-Diamino-6-(5-phospho-D-ribosylamino)pyrimidin-4(3H)-one + H2O <=> 5-Amino-6-(5'-phosphoribosylamino)uracil + Ammonia (R03459, EC 3.5.4.26). Catalysed by diaminohydroxyphosphoribosylaminopyrimidine deaminase / 5-amino-6-(5-phosphoribosylamino)uracil reductase: AYM40_15910.
3. 5-Amino-6-(5'-phosphoribosylamino)uracil => 5-Amino-6-(5'-phospho-D-ribitylamino)uracil. 5-Amino-6-(5'-phospho-D-ribitylamino)uracil + NADP+ <=> 5-Amino-6-(5'-phosphoribosylamino)uracil + NADPH + H+ (R03458, EC 1.1.1.193). Catalysed by diaminohydroxyphosphoribosylaminopyrimidine deaminase / 5-amino-6-(5-phosphoribosylamino)uracil reductase: AYM40_15910.
4. 5-Amino-6-(5'-phospho-D-ribitylamino)uracil => 5-Amino-6-(1-D-ribitylamino)uracil. Reaction R07280. No gene is listed for this step.
5. New starting compound: D-Ribulose 5-phosphate => L-3,4-Dihydroxybutan-2-one 4-phosphate. D-Ribulose 5-phosphate <=> L-3,4-Dihydroxybutan-2-one 4-phosphate + Formate (R07281, EC 4.1.99.12). Catalysed by 3,4-dihydroxy 2-butanone 4-phosphate synthase: AYM40_17355; 3,4-dihydroxy 2-butanone 4-phosphate synthase / GTP cyclohydrolase II: AYM40_15965.
6. 5-Amino-6-(1-D-ribitylamino)uracil + L-3,4-Dihydroxybutan-2-one 4-phosphate => 6,7-Dimethyl-8-(D-ribityl)lumazine. 5-Amino-6-(1-D-ribitylamino)uracil + L-3,4-Dihydroxybutan-2-one 4-phosphate <=> 6,7-Dimethyl-8-(D-ribityl)lumazine + 2 H2O + Orthophosphate (R04457, EC 2.5.1.78). Catalysed by 6,7-dimethyl-8-ribityllumazine synthase: AYM40_15970.
7. 6,7-Dimethyl-8-(D-ribityl)lumazine => Riboflavin. 2 6,7-Dimethyl-8-(D-ribityl)lumazine <=> Riboflavin + 5-Amino-6-(1-D-ribitylamino)uracil (R00066, EC 2.5.1.9). Catalysed by riboflavin synthase: AYM40_15915.
8. Riboflavin => FMN. ATP + Riboflavin <=> ADP + FMN (R00549, EC 2.7.1.26). Catalysed by riboflavin kinase / FMN adenylyltransferase: AYM40_16375.
9. FMN => FAD. ATP + FMN <=> Diphosphate + FAD (R00161, EC 2.7.7.2). Catalysed by riboflavin kinase / FMN adenylyltransferase: AYM40_16375.

Reaction sequence 17 (genes listed for only part of it):
1. Chorismate <=> 4-Hydroxybenzoate. Reaction R01302. No gene is listed for this step.
2. 4-Hydroxybenzoate + all-trans-Polyprenyl diphosphate => 4-Hydroxy-3-polyprenylbenzoate. all-trans-Polyprenyl diphosphate + 4-Hydroxybenzoate <=> 4-Hydroxy-3-polyprenylbenzoate + Diphosphate (R05000, EC 2.5.1.39). Catalysed by 4-hydroxybenzoate polyprenyltransferase: AYM40_02350.
3. 4-Hydroxy-3-polyprenylbenzoate => 2-Polyprenylphenol. 2-Polyprenylphenol + CO2 <=> 4-Hydroxy-3-polyprenylbenzoate (R04985, EC 4.1.1.98). Catalysed by 4-hydroxy-3-polyprenylbenzoate decarboxylase: AYM40_15990; flavin prenyltransferase: AYM40_18405.
4. 2-Polyprenylphenol => 2-Polyprenyl-6-hydroxyphenol. 2-Polyprenylphenol + NADPH + H+ + Oxygen <=> 2-Polyprenyl-6-hydroxyphenol + NADP+ + H2O (R08768, EC 1.14.13.240). Catalysed by 2-polyprenylphenol 6-hydroxylase: AYM40_18320.
5. 2-Polyprenyl-6-hydroxyphenol => 2-Polyprenyl-6-methoxyphenol. 2-Polyprenyl-6-hydroxyphenol + S-Adenosyl-L-methionine <=> 2-Polyprenyl-6-methoxyphenol + S-Adenosyl-L-homocysteine (R08769, EC 2.1.1.222). Catalysed by 2-polyprenyl-6-hydroxyphenyl methylase / 3-demethylubiquinone-9 3-methyltransferase: AYM40_15180.
6. 2-Polyprenyl-6-methoxyphenol => 2-Methoxy-6-all-trans-polyprenyl-1,4-benzoquinol. 2-Polyprenyl-6-methoxyphenol + Oxygen <=> 2-Methoxy-6-all-trans-polyprenyl-1,4-benzoquinol + H2O (R12658, EC 1.14.13.-). Catalysed by 2-octaprenyl-6-methoxyphenol hydroxylase: AYM40_17415.
7. 2-Methoxy-6-all-trans-polyprenyl-1,4-benzoquinol => 5-Methoxy-2-methyl-3-(all-trans-polyprenyl)benzene-1,4-diol. S-Adenosyl-L-methionine + 2-Methoxy-6-all-trans-polyprenyl-1,4-benzoquinol <=> S-Adenosyl-L-homocysteine + 5-Methoxy-2-methyl-3-(all-trans-polyprenyl)benzene-1,4-diol (R09737, EC 2.1.1.201). Catalysed by demethylmenaquinone methyltransferase / 2-methoxy-6-polyprenyl-1,4-benzoquinol methylase: AYM40_01970.
8. 5-Methoxy-2-methyl-3-(all-trans-polyprenyl)benzene-1,4-diol => 3-Demethylubiquinol. 5-Methoxy-2-methyl-3-(all-trans-polyprenyl)benzene-1,4-diol + Reduced acceptor + Oxygen <=> 3-Demethylubiquinol + Acceptor + H2O (R12067, EC 1.14.99.60). Catalysed by 3-demethoxyubiquinol 3-hydroxylase: AYM40_18175.
9. 3-Demethylubiquinol => Ubiquinol. S-Adenosyl-L-methionine + 3-Demethylubiquinol <=> S-Adenosyl-L-homocysteine + Ubiquinol (R12657, EC 2.1.1.64). Catalysed by 2-polyprenyl-6-hydroxyphenyl methylase / 3-demethylubiquinone-9 3-methyltransferase: AYM40_15180.

Reaction sequence 18 (genes listed for only part of it):
1. L-Tryptophan => L-Formylkynurenine. L-Tryptophan + Oxygen <=> L-Formylkynurenine (R00678, EC 1.13.11.11). Catalysed by tryptophan 2,3-dioxygenase: AYM40_16810.
2. L-Formylkynurenine => L-Kynurenine. L-Formylkynurenine + H2O <=> Formate + L-Kynurenine (R01959, EC 3.5.1.9). Catalysed by arylformamidase: AYM40_16800.
3. L-Kynurenine => 3-Hydroxy-L-kynurenine. Reaction R01960. No gene is listed for this step.
4. 3-Hydroxy-L-kynurenine => 3-Hydroxyanthranilate. 3-Hydroxy-L-kynurenine + H2O <=> 3-Hydroxyanthranilate + L-Alanine (R02668, EC 3.7.1.3). Catalysed by kynureninase: AYM40_16805.
5. 3-Hydroxyanthranilate => 2-Amino-3-carboxymuconate semialdehyde. Reaction R02665. No gene is listed for this step.
6. 2-Amino-3-carboxymuconate semialdehyde => Quinolinate. Quinolinate + H2O <=> 2-Amino-3-carboxymuconate semialdehyde (R04293). Non-enzymatic.
7. Quinolinate => Nicotinate D-ribonucleotide. Reaction R03348 (AYM40_16345), as in step 3 of reaction sequence 3.
8. Nicotinate D-ribonucleotide => Deamino-NAD+. Reaction R03005 (AYM40_04960), as in step 4 of reaction sequence 3.
9. Deamino-NAD+ => NAD+. Reaction R00189 (AYM40_24030), as in step 5 of reaction sequence 3. Alternatively: Reaction R00257 (AYM40_04145), as in step 5 of reaction sequence 3.

Reaction sequence 19:
1. L-Glutamine => Carbamoyl phosphate. 2 ATP + L-Glutamine + HCO3- + H2O <=> 2 ADP + Orthophosphate + L-Glutamate + Carbamoyl phosphate (R00575, EC 6.3.5.5). Catalysed by carbamoyl-phosphate synthase large subunit: carB (AYM40_14460); carbamoyl-phosphate synthase small subunit: AYM40_14465.
2. Carbamoyl phosphate => N-Carbamoyl-L-aspartate. Carbamoyl phosphate + L-Aspartate <=> Orthophosphate + N-Carbamoyl-L-aspartate (R01397, EC 2.1.3.2). Catalysed by aspartate carbamoyltransferase catalytic subunit: pyrB (AYM40_03055), AYM40_23460.
3. N-Carbamoyl-L-aspartate => (S)-Dihydroorotate. (S)-Dihydroorotate + H2O <=> N-Carbamoyl-L-aspartate (R01993, EC 3.5.2.3). Catalysed by dihydroorotase: AYM40_03060, AYM40_17505.
4. (S)-Dihydroorotate => Orotate. (S)-Dihydroorotate + Quinone <=> Orotate + Hydroquinone (R01868, EC 1.3.5.2). Catalysed by dihydroorotate dehydrogenase: AYM40_11725.
5. Orotate + 5-Phospho-alpha-D-ribose 1-diphosphate => Orotidine 5'-phosphate. Orotidine 5'-phosphate + Diphosphate <=> Orotate + 5-Phospho-alpha-D-ribose 1-diphosphate (R01870, EC 2.4.2.10). Catalysed by orotate phosphoribosyltransferase: AYM40_19135.
6. Orotidine 5'-phosphate => UMP. Orotidine 5'-phosphate <=> UMP + CO2 (R00965, EC 4.1.1.23). Catalysed by orotidine-5'-phosphate decarboxylase: pyrF (AYM40_17725).

Reaction sequence 20 (genes listed for only part of it):
1. Sulfur-carrier protein => Adenylyl-[sulfur-carrier protein]. Reaction R07459. No gene is listed for this step.
2. Adenylyl-[sulfur-carrier protein] => Thiocarboxy-[sulfur-carrier protein]. Reaction R07461. No gene is listed for this step.
3. New starting compound: Glycine => Iminoglycine. Glycine + Oxygen <=> Iminoglycine + Hydrogen peroxide (R07463, EC 1.4.3.19). Catalysed by glycine oxidase: AYM40_18665.
4. 1-Deoxy-D-xylulose 5-phosphate + Iminoglycine + Thiocarboxy-[sulfur-carrier protein] => 2-[(2R,5Z)-2-Carboxy-4-methylthiazol-5(2H)-ylidene]ethyl phosphate. 1-Deoxy-D-xylulose 5-phosphate + Iminoglycine + Thiocarboxy-[sulfur-carrier protein] <=> 2-[(2R,5Z)-2-Carboxy-4-methylthiazol-5(2H)-ylidene]ethyl phosphate + Sulfur-carrier protein + 2 H2O (R10247, EC 2.8.1.10). Catalysed by thiazole synthase: AYM40_18655.
5. 2-[(2R,5Z)-2-Carboxy-4-methylthiazol-5(2H)-ylidene]ethyl phosphate => 2-(2-Carboxy-4-methylthiazol-5-yl)ethyl phosphate. Reaction R09977. No gene is listed for this step.
6. New starting compound: Aminoimidazole ribotide => 4-Amino-2-methyl-5-(phosphooxymethyl)pyrimidine. Aminoimidazole ribotide + S-Adenosyl-L-methionine <=> 4-Amino-2-methyl-5-(phosphooxymethyl)pyrimidine + 5'-Deoxyadenosine + L-Methionine + Formate + CO (R03472, EC 4.1.99.17). Catalysed by phosphomethylpyrimidine synthase: AYM40_13705.
7. 4-Amino-2-methyl-5-(phosphooxymethyl)pyrimidine => 4-Amino-5-hydroxymethyl-2-methylpyrimidine diphosphate. ATP + 4-Amino-2-methyl-5-(phosphooxymethyl)pyrimidine <=> ADP + 4-Amino-5-hydroxymethyl-2-methylpyrimidine diphosphate (R04509, EC 2.7.4.7). Catalysed by hydroxymethylpyrimidine/phosphomethylpyrimidine kinase: AYM40_03020, AYM40_12835.
8. 4-Amino-5-hydroxymethyl-2-methylpyrimidine diphosphate + 2-(2-Carboxy-4-methylthiazol-5-yl)ethyl phosphate => Thiamin monophosphate. 4-Amino-5-hydroxymethyl-2-methylpyrimidine diphosphate + 2-(2-Carboxy-4-methylthiazol-5-yl)ethyl phosphate <=> Thiamin monophosphate + Diphosphate + CO2 (R10712, EC 2.5.1.3). Catalysed by thiamine-phosphate pyrophosphorylase: AYM40_18650.
9. Thiamin monophosphate => Thiamin diphosphate. ATP + Thiamin monophosphate <=> ADP + Thiamin diphosphate (R00617, EC 2.7.4.16). Catalysed by thiamine-monophosphate kinase: AYM40_17705.

Reaction sequence 21 (genes listed for only part of it):
1. D-Erythrose 4-phosphate <=> 4-Phospho-D-erythronate. Reaction R01825. No gene is listed for this step.
2. 4-Phospho-D-erythronate <=> 2-Oxo-3-hydroxy-4-phosphobutanoate. Reaction R04210. No gene is listed for this step.
3. 2-Oxo-3-hydroxy-4-phosphobutanoate <=> O-Phospho-4-hydroxy-L-threonine. O-Phospho-4-hydroxy-L-threonine + 2-Oxoglutarate <=> 2-Oxo-3-hydroxy-4-phosphobutanoate + L-Glutamate (R05085, EC 2.6.1.52). Catalysed by phosphoserine aminotransferase: AYM40_15160, AYM40_19765.
4. O-Phospho-4-hydroxy-L-threonine => 2-Amino-3-oxo-4-phosphonooxybutyrate. O-Phospho-4-hydroxy-L-threonine + NAD+ <=> 2-Amino-3-oxo-4-phosphonooxybutyrate + NADH + H+ (R05681, EC 1.1.1.262). Catalysed by 4-hydroxythreonine-4-phosphate dehydrogenase: pdxA (AYM40_02100).
5. 2-Amino-3-oxo-4-phosphonooxybutyrate => 3-Amino-2-oxopropyl phosphate. 2-Amino-3-oxo-4-phosphonooxybutyrate <=> 3-Amino-2-oxopropyl phosphate + CO2 (R07406, EC 1.1.1.262). Catalysed by 4-hydroxythreonine-4-phosphate dehydrogenase: pdxA.
6. 3-Amino-2-oxopropyl phosphate => Pyridoxine phosphate. 3-Amino-2-oxopropyl phosphate + 1-Deoxy-D-xylulose 5-phosphate <=> Pyridoxine phosphate + Orthophosphate + 2 H2O (R05838, EC 2.6.99.2). Catalysed by pyridoxine 5-phosphate synthase: AYM40_14625.
7. Pyridoxine phosphate => Pyridoxal phosphate. Pyridoxine phosphate + Oxygen <=> Hydrogen peroxide + Pyridoxal phosphate (R00278, EC 1.4.3.5). Catalysed by pyridoxamine 5'-phosphate oxidase: AYM40_16770, AYM40_21475.

Reaction sequence 22 (genes listed for only part of it):
1. Tetrahydrofolate => 5,10-Methylenetetrahydrofolate. 5,10-Methylenetetrahydrofolate + Glycine + H2O <=> Tetrahydrofolate + L-Serine (R00945, EC 2.1.2.1). Catalysed by glycine hydroxymethyltransferase: glyA (AYM40_02620), glyA (AYM40_25825).
2. 5,10-Methylenetetrahydrofolate <=> 5,10-Methenyltetrahydrofolate. 5,10-Methylenetetrahydrofolate + NADP+ <=> 5,10-Methenyltetrahydrofolate + NADPH (R01220, EC 1.5.1.5). Catalysed by methylenetetrahydrofolate dehydrogenase (NADP+) / methenyltetrahydrofolate cyclohydrolase: AYM40_13455.
3. 5,10-Methenyltetrahydrofolate <=> 10-Formyltetrahydrofolate. 5,10-Methenyltetrahydrofolate + H2O <=> 10-Formyltetrahydrofolate + H+ (R01655, EC 3.5.4.9). Catalysed by methylenetetrahydrofolate dehydrogenase (NADP+) / methenyltetrahydrofolate cyclohydrolase: AYM40_13455.
4. 10-Formyltetrahydrofolate => Tetrahydrofolate. Reaction R00943. No gene is listed for this step.

Further reactions:
  Demethylmenaquinol => Menaquinol. Demethylmenaquinol + S-Adenosyl-L-methionine <=> Menaquinol + S-Adenosyl-L-homocysteine (R09736, EC 2.1.1.163). Catalysed by demethylmenaquinone methyltransferase / 2-methoxy-6-polyprenyl-1,4-benzoquinol methylase: AYM40_01970.
  Coproporphyrin III => Fe-coproporphyrin III. Fe-coproporphyrin III + 2 H+ <=> Coproporphyrin III + Fe2+ (R11329, EC 4.99.1.9). Catalysed by protoporphyrin/coproporphyrin ferrochelatase: AYM40_02445.
  D-Glucose 1-phosphate => UDP-glucose. UTP + D-Glucose 1-phosphate <=> Diphosphate + UDP-glucose (R00289, EC 2.7.7.9). Catalysed by UTP--glucose-1-phosphate uridylyltransferase: AYM40_10760, AYM40_14130.
  UDP-glucose => UDP-glucuronate. UDP-glucose + H2O + 2 NAD+ <=> UDP-glucuronate + 2 NADH + 2 H+ (R00286, EC 1.1.1.22). Catalysed by UDPglucose 6-dehydrogenase: AYM40_10845, AYM40_15110.
  L-Gulonate => L-Gulono-1,4-lactone. L-Gulono-1,4-lactone + H2O <=> L-Gulonate (R02933, EC 3.1.1.17). Catalysed by gluconolactonase: AYM40_23365.
  3-Aminopropanal => beta-Alanine. 3-Aminopropanal + NAD+ + H2O <=> beta-Alanine + NADH + H+ (R00904, EC 1.2.1.3). Catalysed by aldehyde dehydrogenase (NAD+): AYM40_04090, AYM40_06095, AYM40_29080, AYM40_32075, AYM40_33370.
  8-Amino-7-(carboxyamino)nonanoate => Dethiobiotin. 8-Amino-7-(carboxyamino)nonanoate + ATP <=> Dethiobiotin + ADP + Orthophosphate (R12934, EC 6.3.3.3). Catalysed by dethiobiotin synthetase: AYM40_00985.
  Chorismate => 4-Amino-4-deoxychorismate. Chorismate + L-Glutamine <=> 4-Amino-4-deoxychorismate + L-Glutamate (R01716, EC 2.6.1.85). Catalysed by para-aminobenzoate synthetase / 4-amino-4-deoxychorismate lyase: AYM40_02475.
  4-Amino-4-deoxychorismate => 4-Aminobenzoate. 4-Amino-4-deoxychorismate <=> 4-Aminobenzoate + Pyruvate (R05553, EC 4.1.3.38). Catalysed by para-aminobenzoate synthetase / 4-amino-4-deoxychorismate lyase: AYM40_02475.
  Phylloquinone => Phylloquinol. Phylloquinone + NADH + H+ <=> Phylloquinol + NAD+ (R03816, EC 1.6.5.2). Catalysed by NAD(P)H dehydrogenase (quinone): AYM40_14050, AYM40_19150, AYM40_27140, AYM40_28195.
  Heme => Heme O. Heme + H2O + trans,trans-Farnesyl diphosphate <=> Heme O + Diphosphate (R07411, EC 2.5.1.141). Catalysed by heme o synthase: AYM40_01505.
  Heme O => Heme A. Heme O + H2O + 2 Acceptor <=> Heme A + 2 Reduced acceptor (R07412, EC 1.17.99.9). Catalysed by heme a synthase: AYM40_01500.
  GTP => 7,8-Dihydroneopterin 3'-triphosphate. GTP + H2O <=> 7,8-Dihydroneopterin 3'-triphosphate + Formate (R00424, EC 3.5.4.16). Catalysed by GTP cyclohydrolase IA: AYM40_31895; GTP cyclohydrolase IB: AYM40_22460.
  7,8-Dihydroneopterin 3'-triphosphate => 6-Pyruvoyltetrahydropterin. 7,8-Dihydroneopterin 3'-triphosphate <=> 6-Pyruvoyltetrahydropterin + Triphosphate (R04286, EC 4.2.3.12). Catalysed by 6-pyruvoyltetrahydropterin/6-carboxytetrahydropterin synthase: AYM40_00335.
  4-Methyl-5-(2-phosphooxyethyl)thiazole + 4-Amino-5-hydroxymethyl-2-methylpyrimidine diphosphate => Thiamin monophosphate. 4-Amino-5-hydroxymethyl-2-methylpyrimidine diphosphate + 4-Methyl-5-(2-phosphooxyethyl)thiazole <=> Diphosphate + Thiamin monophosphate (R03223, EC 2.5.1.3). Catalysed by thiamine-phosphate pyrophosphorylase: AYM40_18650.
  Menaquinone => Menaquinol. Menaquinone + H+ + NADH <=> Menaquinol + NAD+ (R02964, EC 1.6.5.2). Catalysed by NAD(P)H dehydrogenase (quinone): AYM40_14050, AYM40_19150, AYM40_27140, AYM40_28195.
  NAD+ => NADP+. ATP + NAD+ <=> ADP + NADP+ (R00104, EC 2.7.1.23). Catalysed by NAD+ kinase: ppnK (AYM40_02435).
  6-Hydroxymethyl-7,8-dihydropterin diphosphate => N-[(7,8-Dihydropterin-6-yl)methyl]-4-(beta-D-ribofuranosyl)aniline 5'-phosphate. 6-Hydroxymethyl-7,8-dihydropterin diphosphate + 4-(beta-D-Ribofuranosyl)aniline 5'-phosphate <=> N-[(7,8-Dihydropterin-6-yl)methyl]-4-(beta-D-ribofuranosyl)aniline 5'-phosphate + Diphosphate (R10339, EC 2.5.1.105). Catalysed by 7,8-dihydropterin-6-yl-methyl-4-(beta-D-ribofuranosyl)aminobenzene 5'-phosphate synthase: AYM40_04730.
  Dihydrofolate <=> Folate. Dihydrofolate + NAD+ <=> Folate + NADH + H+ (R02235, EC 1.5.1.3). Catalysed by dihydrofolate reductase: AYM40_14945.
  Folate => Tetrahydrofolate. Tetrahydrofolate + 2 NAD+ <=> Folate + 2 NADH + 2 H+ (R00937, EC 1.5.1.3). Catalysed by dihydrofolate reductase: AYM40_14945.
  Tetrahydrofolate <=> THF-L-glutamate. ATP + Tetrahydrofolate + L-Glutamate <=> ADP + Orthophosphate + THF-L-glutamate (R00942, EC 6.3.2.17). Catalysed by dihydrofolate synthase / folylpolyglutamate synthase: AYM40_22180.
  Folate => Tetrahydrofolate. Tetrahydrofolate + 2 NADP+ <=> Folate + 2 NADPH + 2 H+ (R00940, EC 1.5.1.3). Catalysed by dihydrofolate reductase: AYM40_14945.
  Dihydrofolate <=> Folate. Dihydrofolate + NADP+ <=> Folate + NADPH + H+ (R02236, EC 1.5.1.3). Catalysed by dihydrofolate reductase: AYM40_14945.
  4-Amino-5-hydroxymethyl-2-methylpyrimidine => 4-Amino-2-methyl-5-(phosphooxymethyl)pyrimidine. ATP + 4-Amino-5-hydroxymethyl-2-methylpyrimidine <=> ADP + 4-Amino-2-methyl-5-(phosphooxymethyl)pyrimidine (R03471, EC 2.7.1.49). Catalysed by hydroxymethylpyrimidine/phosphomethylpyrimidine kinase: AYM40_03020, AYM40_12835.
  Enzyme N6-(dihydrolipoyl)lysine <=> Enzyme N6-(lipoyl)lysine. Enzyme N6-(dihydrolipoyl)lysine + NAD+ <=> Enzyme N6-(lipoyl)lysine + NADH + H+ (R07618, EC 1.8.1.4). Catalysed by dihydrolipoyl dehydrogenase: AYM40_08090, AYM40_13420, AYM40_30480.
  Pyridoxal <=> Pyridoxal phosphate. ATP + Pyridoxal <=> ADP + Pyridoxal phosphate (R00174, EC 2.7.1.35). Catalysed by pyridoxine kinase: AYM40_06335.
  L-Methionine => S-Adenosyl-L-methionine. Orthophosphate + Diphosphate + S-Adenosyl-L-methionine <=> ATP + L-Methionine + H2O (R00177, EC 2.5.1.6). Catalysed by S-adenosylmethionine synthetase: AYM40_00510.
  Nicotinate => Nicotinate D-ribonucleotide. Nicotinate D-ribonucleotide + Diphosphate + ADP + Orthophosphate <=> Nicotinate + 5-Phospho-alpha-D-ribose 1-diphosphate + ATP + H2O + H+ (R01724, EC 6.3.4.21). Catalysed by nicotinate phosphoribosyltransferase: AYM40_14800.
  Cob(I)alamin => Cobamide coenzyme. ATP + Cob(I)alamin <=> Triphosphate + Cobamide coenzyme (R01492, EC 2.5.1.17). Catalysed by cob(I)alamin adenosyltransferase: AYM40_02385; cob(I)alamin adenosyltransferase: AYM40_25490.
  Pyridoxine <=> Pyridoxine phosphate. ATP + Pyridoxine <=> ADP + Pyridoxine phosphate (R01909, EC 2.7.1.35). Catalysed by pyridoxine kinase: AYM40_06335.
  3-(4-Hydroxyphenyl)pyruvate => Homogentisate. 3-(4-Hydroxyphenyl)pyruvate + Oxygen <=> Homogentisate + CO2 (R02521, EC 1.13.11.27). Catalysed by 4-hydroxyphenylpyruvate dioxygenase: AYM40_19115, AYM40_33680.
  L-Cysteine => [Enzyme]-S-sulfanylcysteine. [Enzyme]-cysteine + L-Cysteine <=> [Enzyme]-S-sulfanylcysteine + L-Alanine (R07460, EC 2.8.1.7). Catalysed by cysteine desulfurase: AYM40_13370.
  Reduced FMN => Dimethylbenzimidazole. Reduced FMN + Oxygen <=> Dimethylbenzimidazole + D-Erythrose 4-phosphate + H2O (R09083, EC 1.13.11.79). Catalysed by 5,6-dimethylbenzimidazole synthase: AYM40_25480.
  7,8-Dihydrobiopterin => Tetrahydrobiopterin. Tetrahydrobiopterin + NADP+ <=> 7,8-Dihydrobiopterin + NADPH + H+ (R11765, EC 1.5.1.3). Catalysed by dihydrofolate reductase: AYM40_14945.
  THF-polyglutamate <=> THF-polyglutamate. ATP + THF-polyglutamate(n) + L-Glutamate <=> ADP + Orthophosphate + THF-polyglutamate(n+1) (R04241, EC 6.3.2.17). Catalysed by dihydrofolate synthase / folylpolyglutamate synthase: AYM40_22180.

The pathway described above: Biosynthesis of cofactors - Paraburkholderia phytofirmans OLGA172
KEGG pathway buz01240

Modules complete in this genome:
  Tetrahydrofolate biosynthesis, GTP => THF (M00126)
  Adenine ribonucleotide biosynthesis, IMP => ADP,ATP (M00049)
  Pyrimidine ribonucleotide biosynthesis, UMP => UDP/UTP,CDP/CTP (M00052)
  NAD biosynthesis, aspartate => quinolinate => NAD (M00115)
  Glutathione biosynthesis, glutamate => glutathione (M00118)
  Pantothenate biosynthesis, valine/L-aspartate => pantothenate (M00119)
  Coenzyme A biosynthesis, pantothenate => CoA (M00120)
  Heme biosynthesis, plants and bacteria, glutamate => heme (M00121)
  Cobalamin biosynthesis, cobyrinate a,c-diamide => cobalamin (M00122)
  Biotin biosynthesis, pimeloyl-ACP/CoA => biotin (M00123)
  Lipoic acid biosynthesis, plants and bacteria, octanoyl-ACP => dihydrolipoyl-E2/H (M00881)
  Molybdenum cofactor biosynthesis, GTP => molybdenum cofactor (M00880)
